Nucleotide interconversion in Streptococcus agalactiae FSL S3 102
Subsystem of AGORA2 Streptococcus agalactiae FSL S3 102, a genome-scale metabolic model of Streptococcus agalactiae FSL S3 102, version 2.01. It holds 70 reactions and 49 genes.

1. 2,3-Cyclic UMP 3-nucleotidohydrolase, EC 3.1.4.16
   2,3-cyclic UMP(1-) + Water -> 3-UMP(2-) + proton  (cytosol)
   Genes: WP_017644422.1 or SAG0040_RS14660

2. 2,3-Cyclic CMP 3-nucleotidohydrolase, EC 3.1.4.16
   2,3-Cyclic CMP + Water -> 3-cmp + proton  (cytosol)
   Genes: WP_017644422.1 or SAG0040_RS14660

3. 2,3-Cyclic AMP 3-nucleotidohydrolase, EC 3.1.4.16
   2,3-Cyclic AMP + Water -> 3-AMP(2-) + proton  (cytosol)
   Genes: SAG0040_RS14660 or WP_017644422.1

4. 2,3-Cyclic GMP 3-nucleotidohydrolase, EC 3.1.4.16
   2,3-Cyclic GMP + Water -> 3-GMP + proton  (cytosol)
   Genes: WP_017644422.1 or SAG0040_RS14660

5. Adenylate Kinase, EC 2.7.4.3
   AMP + ATP <-> 2 ADP  (cytosol)
   Genes: 1154798.3.1520_17.peg

6. Adentylate Kinase (GTP), EC 2.7.4.10, 2.7.4.4
   AMP + GTP <-> ADP + GDP  (cytosol)
   Genes: 1154798.3.1520_17.peg

7. Adenylate Cyclase, EC 4.6.1.1
   ATP -> 3,5-cyclic AMP(1-) + Diphosphate  (cytosol)
   Genes: (SAG0040_RS20000 or WP_000149079.1) or (WP_000149079.1 or SAG0040_RS20000)

8. ADPribose Diphosphatase, EC 3.6.1.13
   ADPribose + Water -> AMP + 2 proton + alpha-D-Ribose 5-phosphate  (cytosol)
   Genes: QOR44_RS07540 or SAG0040_RS11915

9. 3, 5-Bisphosphate Nucleotidase, EC 3.1.3.7, 3.1.3.97
   Water + adenosine 3,5-bismonophosphate(4-) -> AMP + hydrogenphosphate  (cytosol)

10. ATPcytidine 5-Phosphotransferase, EC 2.7.1.213, 2.7.1.48
   ATP + Cytidine -> ADP + CMP + proton  (cytosol)
   Genes: SAG0040_RS15935 or WP_001227819.1

11. cytidine kinase (GTP), EC 2.7.1.213, 2.7.1.48
   Cytidine + GTP -> CMP + GDP + proton  (cytosol)
   Genes: SAG0040_RS15935 or WP_001227819.1

12. Cytidylate Kinase (CMP), EC 2.7.4.14, 2.7.4.25
   ATP + CMP <-> ADP + CDP  (cytosol)
   Genes: SAG0040_RS18780 or cmk

13. adenylate kinase (CTP)
   AMP + CTP <-> ADP + CDP  (cytosol)
   Genes: 1154798.3.1520_17.peg

14. Nucleoside-Diphosphate Kinase (ATP:CDP), EC 2.7.4.6
   ATP + CDP <-> ADP + CTP  (cytosol)
   Genes: SAG0040_RS19135 or WP_000438312.1

15. ribonucleoside-triphosphate reductase (CTP), EC 1.17.4.2
   CTP + Reduced thioredoxin -> dCTP + Water + Oxidized thioredoxin  (cytosol)
   Genes: SAG0040_RS13160

16. adenylate kinase (dCTP)
   AMP + dCTP <-> ADP + dCDP  (cytosol)
   Genes: 1154798.3.1520_17.peg

17. Cytidylate Kinase (dCMP), EC 2.7.4.13, 2.7.4.14, 2.7.4.25
   ATP + dCMP <-> ADP + dCDP  (cytosol)
   Genes: cmk or SAG0040_RS18780

18. Nucleoside-Diphosphate Kinase (ATP:dCDP), EC 2.7.4.6
   ATP + dCDP <-> ADP + dCTP  (cytosol)
   Genes: SAG0040_RS19135 or WP_000438312.1

19. Ribonucleoside-Diphosphate Reductase (CDP), EC 1.17.4.1
   CDP + Reduced thioredoxin -> dCDP + Water + Oxidized thioredoxin  (cytosol)
   Genes: (SAG0040_RS15975 or SAG0040_RS20245) and (SAG0040_RS15970 or SAG0040_RS20235) and (SAG0040_RS20240 or SAG0040_RS14655)

20. Deoxyuridine Kinase (ATP:Deoxyuridine), EC 2.7.1.145, 2.7.1.21
   ATP + Deoxyuridine -> ADP + dUMP + proton  (cytosol)
   Genes: QOR44_RS05390 or SAG0040_RS19920

21. Thymidylate Synthase, EC 2.1.1.45
   dUMP + 5,10-Methylenetetrahydrofolate -> 7,8-Dihydrofolate + dTMP  (cytosol)
   Genes: 1154798.3.636_20.peg

22. DTMP Kinase, EC 2.7.4.12, 2.7.4.13, 2.7.4.9
   ATP + dTMP -> ADP + dTDP  (cytosol)
   Genes: WP_000715592.1 or SAG0040_RS12070

23. adenylate kinase (dTTP)
   AMP + dTTP <-> ADP + dTDP  (cytosol)
   Genes: 1154798.3.1520_17.peg

24. Nucleoside-Diphosphate Kinase (ATP:dTDP), EC 2.7.4.6
   ATP + dTDP <-> ADP + dTTP  (cytosol)
   Genes: SAG0040_RS19135 or WP_000438312.1

25. ATP:dUMP Phosphotransferase, EC 3.2.1.18
   ATP + dUMP <-> ADP + dUDP  (cytosol)
   Genes: SAG0040_RS16545 or gmk

26. adenylate kinase (dUTP)
   AMP + dUTP <-> ADP + dUDP  (cytosol)
   Genes: 1154798.3.1520_17.peg

27. Nucleoside-Diphosphate Kinase (ATP:dUDP), EC 2.7.4.6
   ATP + dUDP <-> ADP + dUTP  (cytosol)
   Genes: SAG0040_RS19135 or WP_000438312.1

28. Deoxyuridine Phosphorylase, EC 2.4.2.1, 2.4.2.2, 2.4.2.3, 2.4.2.4
   Deoxyuridine + hydrogenphosphate <-> 2-Deoxy-D-ribose 1-phosphate + uracil  (cytosol)
   Genes: (SAG0040_RS11445 or SAG0040_RS11435) or (WP_000173383.1 or WP_000022110.1)

29. Nucleoside-Diphosphate Kinase (ATP:GDP), EC 2.7.4.6
   ATP + GDP <-> ADP + GTP  (cytosol)
   Genes: SAG0040_RS19135 or WP_000438312.1

30. Nucleoside-Diphosphate Kinase (ATP:DIDP), EC 2.7.4.6
   ATP + dIDP <-> ADP + dITP(4-)  (cytosol)
   Genes: WP_000438312.1

31. Nucleoside-Diphosphate Kinase (ATP:UDP), EC 2.7.4.6
   ATP + UDP <-> ADP + UTP  (cytosol)
   Genes: 1154798.3.1745_16.peg

32. CTP Synthase (NH3), EC 6.3.4.2
   ATP + Ammonium + UTP -> ADP + CTP + 2 proton + hydrogenphosphate  (cytosol)
   Genes: SAG0040_RS18890 or (WP_000514053.1 or SAG0040_RS12215)

33. UTPcytidine 5-phosphotransferase, EC 2.7.1.48
   Cytidine + UTP -> CMP + proton + UDP  (cytosol)
   Genes: SAG0040_RS15935 or WP_001227819.1

34. ribonucleoside-triphosphate reductase (UTP), EC 1.17.4.2
   Reduced thioredoxin + UTP -> dUTP + Water + Oxidized thioredoxin  (cytosol)
   Genes: SAG0040_RS13160

35. Uridine triphosphate:AMP phosphotransferase, EC 2.7.4.10
   AMP + UTP <-> ADP + UDP  (cytosol)
   Genes: 1154798.3.1520_17.peg

36. ATP:nucleoside-phosphate phosphotransferase
   ATP + Nucleoside phosphate <-> ADP + Nucleoside diphosphate  (cytosol)
   Genes: SAG0040_RS16545 or gmk

37. 5-Nucleotidase (AMP), EC 3.1.3.5
   AMP + Water -> Adenosine + hydrogenphosphate  (cytosol)
   Genes: SAG0040_RS13620

38. Adenosine Kinase, EC 2.7.1.20, 2.7.1.74
   Adenosine + ATP -> ADP + AMP + proton  (cytosol)
   Genes: coaE or SAG0040_RS10945

39. Purine-Nucleoside Phosphorylase (Adenosine), EC 2.4.2.1
   Adenosine + hydrogenphosphate <-> Adenine + alpha-D-Ribose 1-phosphate  (cytosol)
   Genes: (SAG0040_RS11445 or SAG0040_RS11435) or (WP_000022110.1 or WP_000173383.1)

40. Purine-Nucleoside Phosphorylase (Xanthosine), EC 2.4.2.-, 2.4.2.1
   hydrogenphosphate + xanthosine <-> alpha-D-Ribose 1-phosphate + Xanthine  (cytosol)
   Genes: (SAG0040_RS11445 or SAG0040_RS11435) or (WP_000022110.1 or WP_000173383.1)

41. Ribonucleoside-Diphosphate Reductase (ADP), EC 1.17.4.1
   ADP + Reduced thioredoxin -> dADP + Water + Oxidized thioredoxin  (cytosol)
   Genes: (SAG0040_RS15975 or SAG0040_RS20245) and (SAG0040_RS15970 or SAG0040_RS20235) and (SAG0040_RS14655 or SAG0040_RS20240)

42. adenylate kinase (dATP)
   AMP + dATP <-> ADP + dADP  (cytosol)
   Genes: 1154798.3.1520_17.peg

43. guanylate kinase (GMPdATP), EC 2.7.4.8
   dATP + GMP <-> dADP + GDP  (cytosol)
   Genes: SAG0040_RS16545 or gmk

44. Nucleoside-Diphosphate Kinase (ATP:dADP), EC 2.7.4.6
   ATP + dADP <-> ADP + dATP  (cytosol)
   Genes: SAG0040_RS19135 or WP_000438312.1

45. ATP:AMP Phosphotransferase Ec:2.7.4.11
   ATP + dAMP(2-) <-> ADP + dADP  (cytosol)
   Genes: SAG0040_RS17945 or WP_001050424.1

46. Ribonucleoside-Diphosphate Reductase (GDP), EC 1.17.4.1
   GDP + Reduced thioredoxin -> dGDP + Water + Oxidized thioredoxin  (cytosol)
   Genes: (SAG0040_RS14655 or SAG0040_RS20240) and (SAG0040_RS15970 or SAG0040_RS20235) and (SAG0040_RS15975 or SAG0040_RS20245)

47. adenylate kinase (dGTP)
   AMP + dGTP <-> ADP + dGDP  (cytosol)
   Genes: 1154798.3.1520_17.peg

48. Deoxyguanylate Kinase (dGMP:ATP), EC 2.7.4.12, 2.7.4.13, 2.7.4.8
   ATP + dGMP <-> ADP + dGDP  (cytosol)
   Genes: (SAG0040_RS16545 or gmk) or (SAG0040_RS16545 or gmk)

49. Nucleoside-Diphosphate Kinase (ATP:dGDP), EC 2.7.4.6
   ATP + dGDP <-> ADP + dGTP  (cytosol)
   Genes: SAG0040_RS19135 or WP_000438312.1

50. Nucleoside triphosphate tripolyhydrolase, EC 3.1.5.1
   dGTP + Water -> Deoxyguanosine + triphosphate(5-)  (cytosol)
   Genes: SAG0040_RS18325

51. ATP:Deoxyguanosine 5-Phosphotransferase, EC 2.7.1.113
   ATP + Deoxyguanosine -> ADP + dGMP + proton  (cytosol)
   Genes: ((SAG0040_RS11715 or WP_000909520.1) and SAG0040_RS11715) or SAG0040_RS11715

52. 5-Nucleotidase (dGMP), EC 3.1.3.5, 3.1.3.89
   dGMP + Water -> Deoxyguanosine + hydrogenphosphate  (cytosol)
   Genes: SAG0040_RS13620

53. adenylate kinase (Inorganic triphosphate), EC 2.7.4.3
   AMP + triphosphate(5-) <-> ADP + Diphosphate  (cytosol)
   Genes: SAG0040_RS17945 or WP_001050424.1

54. Ribonucleoside-Diphosphate Reductase (UDP), EC 1.17.4.1
   Reduced thioredoxin + UDP -> dUDP + Water + Oxidized thioredoxin  (cytosol)
   Genes: (SAG0040_RS20240 or SAG0040_RS14655) and (SAG0040_RS15970 or SAG0040_RS20235) and (SAG0040_RS15975 or SAG0040_RS20245)

55. ribonucleoside-triphosphate reductase (ATP), EC 1.17.4.2
   ATP + Reduced thioredoxin -> dATP + Water + Oxidized thioredoxin  (cytosol)
   Genes: SAG0040_RS13160

56. ribonucleoside-triphosphate reductase (GTP), EC 1.17.4.2
   GTP + Reduced thioredoxin -> dGTP + Water + Oxidized thioredoxin  (cytosol)
   Genes: SAG0040_RS13160

57. Thymidine Kinase (ATP:Thymidine), EC 2.7.1.145, 2.7.1.21
   ATP + Thymidine -> ADP + dTMP + proton  (cytosol)
   Genes: SAG0040_RS19920 or QOR44_RS05390

58. UMP Kinase, EC 2.7.4.14, 2.7.4.22, 2.7.4.4
   ATP + UMP <-> ADP + UDP  (cytosol)
   Genes: (WP_001050424.1 or SAG0040_RS17945) or (gmk or SAG0040_RS16545)

59. Adenylosuccinate Synthase, EC 6.3.4.4
   L-aspartate + GTP + IMP -> N6-(1,2-Dicarboxyethyl)-AMP + GDP + 2 proton + hydrogenphosphate  (cytosol)
   Genes: 1154798.3.246.peg

60. ITPcytidine 5-phosphotransferase, EC 2.7.4.14
   Cytidine + ITP(3-) -> CMP + proton + IDP(3-)  (cytosol)
   Genes: SAG0040_RS18780 or cmk

61. Nucleoside-Diphosphate Kinase (ATP:IDP), EC 2.7.4.6
   ATP + IDP(3-) <-> ADP + ITP(3-)  (cytosol)
   Genes: SAG0040_RS19135 or WP_000438312.1

62. Deoxyadenosine Deaminase, EC 3.5.4.4
   2-deoxyadenosine + Water + proton -> Deoxyinosine + Ammonium  (cytosol)
   Genes: SAG0040_RS14805 or WP_000189636.1

63. Deoxyadenosine Kinase, EC 2.7.1.145, 2.7.1.74, 2.7.1.76
   ATP + 2-deoxyadenosine -> ADP + dAMP(2-) + proton  (cytosol)
   Genes: SAG0040_RS11715 and (WP_000909520.1 or SAG0040_RS11715)

64. 5-Nucleotidase (dAMP), EC 3.1.3.5, 3.1.3.89
   dAMP(2-) + Water -> 2-deoxyadenosine + hydrogenphosphate  (cytosol)
   Genes: SAG0040_RS13620

65. Guanylate Kinase (GMP:ATP), EC 2.7.4.8
   ATP + GMP <-> ADP + GDP  (cytosol)
   Genes: (SAG0040_RS16545 or gmk) or (SAG0040_RS16545 or gmk)

66. GMP Reductase, EC 1.7.1.7
   GMP + 2 proton + Nicotinamide adenine dinucleotide phosphate - reduced -> IMP + Nicotinamide adenine dinucleotide phosphate + Ammonium  (cytosol)
   Genes: 1154798.3.1911.peg

67. IMP Dehydrogenase, EC 1.1.1.205
   Water + IMP + Nicotinamide adenine dinucleotide -> proton + Nicotinamide adenine dinucleotide - reduced + Xanthosine 5-phosphate  (cytosol)
   Genes: 1154798.3.1805_19.peg

68. GMP Synthase, EC 6.3.5.2
   ATP + L-glutamine + Water + Xanthosine 5-phosphate -> AMP + L-glutamate + GMP + 2 proton + Diphosphate  (cytosol)
   Genes: 1154798.3.418_17.peg

69. 5-Nucleotidase (GMP), EC 3.1.3.5
   GMP + Water -> Guanosine + hydrogenphosphate  (cytosol)
   Genes: SAG0040_RS13620

70. 5-Nucleotidase (XMP), EC 3.1.3.5
   Water + Xanthosine 5-phosphate -> hydrogenphosphate + xanthosine  (cytosol)
   Genes: SAG0040_RS13620

Genes: WP_017644422.1, SAG0040_RS14660, 1154798.3.1520_17.peg, SAG0040_RS17945, WP_001050424.1, SAG0040_RS20000, WP_000149079.1, coaE, SAG0040_RS10945, QOR44_RS07540, SAG0040_RS11915, 1154798.3.246.peg, SAG0040_RS18890, WP_000514053.1, SAG0040_RS12215, SAG0040_RS15935, WP_001227819.1, SAG0040_RS18780, cmk, SAG0040_RS14805, WP_000189636.1, SAG0040_RS11715, WP_000909520.1, SAG0040_RS16545, gmk, WP_000715592.1, SAG0040_RS12070, QOR44_RS05390, SAG0040_RS19920, SAG0040_RS11445, SAG0040_RS11435, WP_000173383.1, WP_000022110.1, 1154798.3.1911.peg, 1154798.3.418_17.peg, 1154798.3.1805_19.peg, SAG0040_RS19135, WP_000438312.1, 1154798.3.1745_16.peg, SAG0040_RS13620, SAG0040_RS18325, SAG0040_RS15975, SAG0040_RS20245, SAG0040_RS15970, SAG0040_RS20235, SAG0040_RS14655, SAG0040_RS20240, SAG0040_RS13160, 1154798.3.636_20.peg